Riboflavin metabolism in an organism or community that the file does not name
Subsystem of Model Exported from COBRA Toolbox (emilpaulitz/PCM), a genome-scale metabolic model of an organism or community that the file does not name. It holds 16 reactions and 5 genes.

1. FADH2:NADP+ oxidoreductase (reversible) (R09520_REV), EC 1.5.1.30, 1.5.1.45
   NADP+ + FADH2 + 0.44804 prot_standard → NADPH + FAD; Flavin adenine dinucleotide + H+, proton  (chloroplast)
   Note: Added for modeling purpose. Some way of activating FAD must be present

2. FAD nucleotidohydrolase; 3.6.1.18 (R00160)
   H2O, water + FAD; Flavin adenine dinucleotide + 3.06131e-06 prot_G00634 → Adenosine 5-monophosphate + FMN; Riboflavin-5-phosphate + 2 H+, proton  (chloroplast)
   Genes: ATAre_6_2G40800

3. FAD synthase; 2.7.7.2 (R00161)
   Adenosine 5-triphosphate + FMN; Riboflavin-5-phosphate + H+, proton + 0.44804 prot_standard → Diphosphate, Pyrophosphate + FAD; Flavin adenine dinucleotide  (chloroplast)

4. FADH2:NADP+ oxidoreductase (R09520), EC 1.5.1.30, 1.5.1.45
   NADPH + FAD; Flavin adenine dinucleotide + H+, proton + 0.44804 prot_standard → NADP+ + FADH2  (chloroplast)
   Note: Added for modeling purpose. Some way of activating FAD must be present

5. GTP 7,8-8,9-dihydrolase (diphosphate-forming) (reversible) (R00425_REV), EC 3.5.4.25
   2 Orthophosphate + Formate + H+, proton + 2,5-Diamino-6-(5-phospho-D-ribosylamino)pyrimidin-4(3H)-one + 0.031668 prot_G01366 → 4 H2O, water + Guanosine triphosphate  (chloroplast)
   Genes: ATAre_6_5G62260

6. GTP 7,8-8,9-dihydrolase (diphosphate-forming) (R00425), EC 3.5.4.25
   4 H2O, water + Guanosine triphosphate + 0.031668 prot_G01366 → 2 Orthophosphate + Formate + H+, proton + 2,5-Diamino-6-(5-phospho-D-ribosylamino)pyrimidin-4(3H)-one  (chloroplast)
   Genes: ATAre_6_5G62260

7. riboflavin kinase; 2.7.1.26 (R00549)
   Adenosine 5-triphosphate + H+, proton + Riboflavin + 0.44804 prot_standard → Adenosine 5-diphosphate + FMN; Riboflavin-5-phosphate  (chloroplast)

8. aminodioxyphosphoribosylaminopyrimidine reductase; 1.1.1.193 (R03458)
   NADPH + H+, proton + 5-Amino-6-(5'-phosphoribosylamino)uracil + 1.68096 prot_G01096 → NADP+ + 5-Amino-6-(5'-phospho-D-ribitylamino)uracil  (chloroplast)
   Genes: ATAre_6_4G27950

9. 5-amino-6-(5-phospho-D-ribitylamino)uracil phosphohydrolase (R07280), EC 3.1.3.104
   H2O, water + 5-Amino-6-(5'-phospho-D-ribitylamino)uracil + 3.51776 prot_G01119 → Orthophosphate + 2 H+, proton + 5-Amino-6-(1-D-ribitylamino)uracil  (chloroplast)
   Genes: ATAre_6_4G18720

10. diaminohydroxyphosphoribosylaminopyrimidine deaminase; 3.5.4.26 (R03459)
   H2O, water + H+, proton + 2,5-Diamino-6-(5-phospho-D-ribosylamino)pyrimidin-4(3H)-one + 2.45655 prot_G01096 → 5-Amino-6-(5'-phosphoribosylamino)uracil + Ammonia  (chloroplast)
   Genes: ATAre_6_4G27950

11. lumazine synthase; 2.5.1.78 (reversible) (R04457_REV)
   2 H2O, water + Orthophosphate + 2 H+, proton + 6,7-Dimethyl-8-(D-ribityl)lumazine + 0.44804 prot_standard → 5-Amino-6-(1-D-ribitylamino)uracil + L-3,4-Dihydroxybutan-2-one 4-phosphate  (chloroplast)

12. lumazine synthase; 2.5.1.78 (R04457)
   5-Amino-6-(1-D-ribitylamino)uracil + L-3,4-Dihydroxybutan-2-one 4-phosphate + 0.44804 prot_standard → 2 H2O, water + Orthophosphate + 2 H+, proton + 6,7-Dimethyl-8-(D-ribityl)lumazine  (chloroplast)

13. 5-amino-6-(5-phospho-D-ribitylamino)uracil phosphohydrolase (reversible) (R07280_REV), EC 3.1.3.104
   Orthophosphate + 2 H+, proton + 5-Amino-6-(1-D-ribitylamino)uracil + 3.51776 prot_G01119 → H2O, water + 5-Amino-6-(5'-phospho-D-ribitylamino)uracil  (chloroplast)
   Genes: ATAre_6_4G18720

14. D-ribulose 5-phosphate formate-lyase (L-3,4-dihydroxybutan-2-one 4-phosphate-forming) (R07281), EC 4.1.99.12
   H+, proton + Ribulose 5-phosphate + 1.95437 prot_G01366 → Formate + L-3,4-Dihydroxybutan-2-one 4-phosphate  (chloroplast)
   Genes: ATAre_6_5G62260

15. riboflavin synthase; 2.5.1.9 (R00066)
   2 6,7-Dimethyl-8-(D-ribityl)lumazine + 249.516 prot_G00555 → Riboflavin + 5-Amino-6-(1-D-ribitylamino)uracil  (chloroplast)
   Genes: ATAre_6_2G20460

16. riboflavin transporter (Tr_riboflav)
   Riboflavin [chloroplast] → Riboflavin [cytosol]
   Note: Riboflavin produced in chloroplasts and metabolized in plastid, cytosol, mitochondrion according to Sandoval et al 2008 ( 10.1074/jbc.M803416200 )

Genes: ATAre_6_2G20460, ATAre_6_2G40800, ATAre_6_5G62260, ATAre_6_4G27950, ATAre_6_4G18720